Histidine metabolism in Advenella mimigardefordensis DPN7
Subsystem of EMBL GEMs Advenella mimigardefordensis DPN7, a genome-scale metabolic model of Advenella mimigardefordensis DPN7. It holds 15 reactions and 19 genes.
The model file names no subsystems; reactions are grouped by the subsystem or pathway that their identifiers have in BiGG, VMH, KEGG or MetaCyc, so a group may be only a fragment of its pathway.

- Allantoate + H2O <=> (-)-Ureidoglycolate + Urea in the cytosol. Allantoate amidinohydrolase  reversible (EC 3.5.3.4), encoded by WP_025372577.1.
- H+ + H2O + N-Formimidoyl-L-glutamate => L-Glutamate + Formamide in the cytosol. Formimidoylglutamase (EC 3.5.3.8), encoded by WP_025371433.1.
- L-Glutamate + 3-(Imidazol-4-yl)-2-oxopropyl phosphate => 2-Oxoglutarate + L-Histidinol phosphate in the cytosol. Histidinol-phosphate transaminase (EC 2.6.1.9), encoded by WP_025372510.1 or WP_084458955.1.
- H2O + L-Histidinol phosphate => L-Histidinol + Phosphate in the cytosol. Histidinol-phosphatase (EC 3.1.3.15), encoded by WP_025373381.1.
- H2O + L-Histidinol + 2 NAD+ => 3 H+ + L-Histidine + 2 NADH in the cytosol. Histidinol dehydrogenase (EC 1.1.1.23), encoded by WP_025371193.1 or WP_025371661.1.
- L-Histidine => Ammonium + Urocanate in the cytosol. Histidase r (EC 4.3.1.3), encoded by WP_025372429.1 or WP_084458890.1.
- H2O + Urocanate => 4-Imidazolone-5-propanoate in the cytosol. Urocanase (EC 4.2.1.49), encoded by WP_025371069.1.
- H2O + N-Formyl-L-glutamate => Formate + L-Glutamate + 2 H+ in the cytosol. N-Formyl-L-glutamate amidohydrolase (EC 3.5.1.68), encoded by WP_084459055.1.
- ATP + Alpha-D-Ribose 5-phosphate <=> AMP + H+ + 5-Phospho-alpha-D-ribose 1-diphosphate in the cytosol. Phosphoribosylpyrophosphate synthetase (EC 2.7.6.1), encoded by WP_025373978.1.
- ATP + 5-Phospho-alpha-D-ribose 1-diphosphate => Diphosphate + 1-(5-Phosphoribosyl)-ATP in the cytosol. ATP phosphoribosyltransferase (EC 2.4.2.17), encoded by WP_025371192.1.
- H2O + 1-(5-Phosphoribosyl)-ATP => H+ + Diphosphate + 1-(5-Phosphoribosyl)-AMP in the cytosol. Phosphoribosyl-ATP pyrophosphatase (EC 3.6.1.31), encoded by WP_025371199.1.
- H2O + 1-(5-Phosphoribosyl)-AMP => 1-(5-Phosphoribosyl)-5-[(5-phosphoribosylamino)methylideneamino]imidazole-4-carboxamide in the cytosol. Phosphoribosyl-AMP cyclohydrolase (EC 3.5.4.19), encoded by WP_025371198.1.
- 1-(5-Phosphoribosyl)-5-[(5-phosphoribosylamino)methylideneamino]imidazole-4-carboxamide <=> 5-[(5-phospho-1-deoxyribulos-1-ylamino)methylideneamino]-1-(5-phosphoribosyl)imidazole-4-carboxamide in the cytosol. 1-(5-phosphoribosyl)-5-[(5-phosphoribosylamino)methylideneamino)imidazole-4-carboxamide isomerase (EC 5.3.1.16), encoded by WP_025371196.1.
- L-Glutamine + 5-[(5-phospho-1-deoxyribulos-1-ylamino)methylideneamino]-1-(5-phosphoribosyl)imidazole-4-carboxamide => 5-Amino-1-(5-Phospho-D-ribosyl)imidazole-4-carboxamide + D-erythro-1-(Imidazol-4-yl)glycerol 3-phosphate + L-Glutamate + H+ in the cytosol. Imidazole-glycerol-3-phosphate synthase (EC 4.1.3.-), encoded by WP_025371195.1 and WP_025371197.1.
- D-erythro-1-(Imidazol-4-yl)glycerol 3-phosphate => H2O + 3-(Imidazol-4-yl)-2-oxopropyl phosphate in the cytosol. Imidazoleglycerol-phosphate dehydratase (EC 4.2.1.19), encoded by WP_025371194.1.

Genes: WP_025372577.1, WP_025371192.1, WP_025371433.1, WP_025372429.1, WP_084458890.1, WP_025371193.1, WP_025371661.1, WP_025373381.1, WP_025372510.1, WP_084458955.1, WP_025371195.1, WP_025371197.1, WP_025371194.1, WP_084459055.1, WP_025371198.1, WP_025371199.1, WP_025371196.1, WP_025373978.1, WP_025371069.1